Cardiolipin Biosynthesis CL(18:1(9Z)/18:1(11Z)/20:4(8Z,11Z,14Z,17Z)/22:1(13Z)) (SMP0099425, PW100448)

Organism: Drosophila melanogaster
Category: Metabolic

Description:
Cardiolipin (CL) is an important component of the inner mitochondrial membrane where it constitutes about 20% of the total lipid composition. It is essential for the optimal function of numerous enzymes that are involved in mitochondrial energy metabolism (Wikipedia). Cardiolipin biosynthesis occurs mainly in the mitochondria, but there also exists an alternative synthesis route for CDP-diacylglycerol that takes place in the endoplasmic reticulum. This second route may supplement this pathway. All membrane-localized enzymes are coloured dark green in the image. First, dihydroxyacetone phosphate (or glycerone phosphate) from glycolysis is used by the cytosolic enzyme glycerol-3-phosphate dehydrogenase [NAD(+)] to synthesize sn-glycerol 3-phosphate. Second, the mitochondrial outer membrane enzyme glycerol-3-phosphate acyltransferase esterifies an acyl-group to the sn-1 position of sn-glycerol 3-phosphate to form 1-acyl-sn-glycerol 3-phosphate (lysophosphatidic acid or LPA). Third, the enzyme 1-acyl-sn-glycerol-3-phosphate acyltransferase converts LPA into phosphatidic acid (PA or 1,2-diacyl-sn-glycerol 3-phosphate) by esterifying an acyl-group to the sn-2 position of the glycerol backbone. PA is then transferred to the inner mitochondrial membrane to continue cardiolipin synthesis. Fourth, magnesium-dependent phosphatidate cytidylyltransferase catalyzes the conversion of PA into CDP-diacylglycerol. Fifth, CDP-diacylglycerol--glycerol-3-phosphate 3-phosphatidyltransferase synthesizes phosphatidylglycerophosphate (PGP). Sixth, phosphatidylglycerophosphatase and protein-tyrosine phosphatase dephosphorylates PGP to form phosphatidylglycerol (PG). Last, cardiolipin synthase catalyzes the synthesis of cardiolipin by transferring a phosphatidyl group from a second CDP-diacylglycerol to PG. It requires a divalent metal cation cofactor.

Proteins:
Phosphatidate cytidylyltransferase (CdsA-RA, B6IDT4); BcDNA.GH07066 (mino, Q9Y137); 1-acyl-sn-glycerol-3-phosphate acyltransferase (Agpat1, Q9VYJ4); Glycerol-3-phosphate dehydrogenase [NAD(+)], cytoplasmic (Gpdh, Q9VML0); CDP-diacylglycerol--glycerol-3-phosphate 3-phosphatidyltransferase (PL D, Q9VE36); Phosphatidylglycerophosphatase and protein-tyrosine phosphatase 1 (PTPMT1, Q9VCI6); Probable cardiolipin synthase (CMP-forming) (CLS, Q9VBN4)

Metabolites:
CDP-DG(18:1(9Z)/18:1(11Z)); CDP-DG(20:4(8Z,11Z,14Z,17Z)/22:1(13Z)); CL(18:1(9Z)/18:1(11Z)/20:4(8Z,11Z,14Z,17Z)/22:1(13Z)); Coenzyme A; Cytidine monophosphate; Cytidine triphosphate; Dihydroxyacetone phosphate; Glycerol 3-phosphate; Hydrogen Ion; LPA(18:1(9Z)/0:0); NAD; NADH; Oleoyl-CoA; PA(18:1(9Z)/18:1(11Z)); PG(18:1(9Z)/18:1(11Z)); PGP(18:1(9Z)/18:1(11Z)); Phosphate; Pyrophosphate; Water; cis-Vaccenoyl-CoA

Reactions:
1. NADH + Dihydroxyacetone phosphate + Hydrogen Ion => NAD + Glycerol 3-phosphate; catalysed by Glycerol-3-phosphate dehydrogenase [NAD(+)], cytoplasmic (Gpdh)
2. Oleoyl-CoA + Glycerol 3-phosphate => Coenzyme A + LPA(18:1(9Z)/0:0); catalysed by BcDNA.GH07066 (mino)
3. LPA(18:1(9Z)/0:0) + cis-Vaccenoyl-CoA => Coenzyme A + PA(18:1(9Z)/18:1(11Z)); catalysed by 1-acyl-sn-glycerol-3-phosphate acyltransferase (Agpat1)
4. Transport: PA(18:1(9Z)/18:1(11Z)) [Mitochondrial Outer Membrane] => PA(18:1(9Z)/18:1(11Z)) [Mitochondrial Inner Membrane]
5. Cytidine triphosphate + PA(18:1(9Z)/18:1(11Z)) => CDP-DG(18:1(9Z)/18:1(11Z)) + Pyrophosphate; catalysed by Phosphatidate cytidylyltransferase (CdsA-RA); EC 2.7.7.41
6. CDP-DG(18:1(9Z)/18:1(11Z)) + Glycerol 3-phosphate => Cytidine monophosphate + PGP(18:1(9Z)/18:1(11Z)); catalysed by CDP-diacylglycerol--glycerol-3-phosphate 3-phosphatidyltransferase (PL D); EC 2.7.8.5
7. Water + PGP(18:1(9Z)/18:1(11Z)) => PG(18:1(9Z)/18:1(11Z)) + Phosphate; catalysed by Phosphatidylglycerophosphatase and protein-tyrosine phosphatase 1 (PTPMT1)
8. PG(18:1(9Z)/18:1(11Z)) + CDP-DG(20:4(8Z,11Z,14Z,17Z)/22:1(13Z)) => Cytidine monophosphate + CL(18:1(9Z)/18:1(11Z)/20:4(8Z,11Z,14Z,17Z)/22:1(13Z)); catalysed by Probable cardiolipin synthase (CMP-forming) (CLS)

Linked pathways:
Glycolysis via Dihydroxyacetone phosphate